The Consensus Genome-Scale Metabolic Model of Yeast (hongzhonglu/digital_cell_course): Thiamine metabolism
Organism: Saccharomyces cerevisiae S288C
9 reactions and 6 genes.

1. 4-amino-5-hydroxymethyl-2-methylpyrimidine synthetase
   5'-phosphoribosyl-5-aminoimidazole => 4-amino-5-hydroxymethyl-2-methylpyrimidine + glycolaldehyde + H+ + phosphate  (cytoplasm)
   Genes: THI5
   Note: model.S(601,2491) curated (PR #222)

2. hydroxymethylpyrimidine kinase (ATP), EC 2.7.1.49, 2.7.4.7
   4-amino-5-hydroxymethyl-2-methylpyrimidine + ATP => 4-amino-2-methyl-5-phosphomethylpyrimidine + ADP + H+  (cytoplasm)
   Genes: THI20 or THI21 or THI22

3. phosphomethylpyrimidine kinase, EC 2.7.1.49, 2.7.4.7
   4-amino-2-methyl-5-phosphomethylpyrimidine + ATP => 4-amino-2-methyl-5-diphosphomethylpyrimidine + ADP  (cytoplasm)
   Genes: THI20 or THI21 or THI22
   Evidence: PMID 10383756

4. thiamine-phosphate diphosphorylase, EC 2.5.1.3, 2.7.1.50
   4-amino-2-methyl-5-diphosphomethylpyrimidine + 4-methyl-5-(2-phosphonooxyethyl)thiazole + H+ => diphosphate + TMP  (cytoplasm)
   Genes: THI6

5. thiamine-phosphate kinase
   ATP + TMP => ADP + TDP  (cytoplasm)

6. thiaminase
   H2O + thiamine => 4-amino-5-hydroxymethyl-2-methylpyrimidine + 5-(2-hydroxyethyl)-4-methylthiazole + H+  (cytoplasm)

7. thiazole phosphate synthesis (ribose 5-phosphate)
   H+ + L-cysteine + L-glycine + O-acetyl-L-homoserine + ribose-5-phosphate => 4-methyl-5-(2-phosphonooxyethyl)thiazole + acetate + ammonium + CO2 + gamma-aminobutyrate + 3 H2O + pyruvate  (cytoplasm)

8. thiazole phosphate synthesis (xylulose 5-phosphate)
   D-xylulose 5-phosphate + H+ + L-cysteine + L-glycine + O-acetyl-L-homoserine => 4-methyl-5-(2-phosphonooxyethyl)thiazole + acetate + ammonium + CO2 + gamma-aminobutyrate + 3 H2O + pyruvate  (cytoplasm)

9. Thiamine thiazole synthase (Thiazole biosynthetic enzyme)
   L-glycine + NAD + Sulfur donor <=> 3 H2O + nicotinamide + ADP-5-ethyl-4-methylthiazole-2-carboxylate  (cytoplasm)
   Genes: THI4
   Note: added after new annotation (PR #142) | MetaNetX ID curated (PR #220)

Genes: THI20, THI21, THI22, THI6, THI5, THI4